Taurine and hypotaurine metabolism in Bdellovibrio bacteriovorus (strain ATCC 15356 / DSM 50701 / NCIB 9529 / HD100)
Subsystem of Path2Models BMID000000140235, a genome-scale metabolic model of Bdellovibrio bacteriovorus (strain ATCC 15356 / DSM 50701 / NCIB 9529 / HD100). It holds 3 reactions and 4 genes.
The model assigns no subsystems; reactions are grouped by the KEGG pathway of their KEGG reaction, so a group may be only a fragment of its pathway. Arrows are two-way because the pipeline did not curate directions.

reaction | equation | compartment | EC | gene rule | PMID
MNXR621_i: L-Alanine:NAD+ oxidoreductase (deaminating) | H2O + L-alanine zwitterion + NAD(+) <-> H(+) + NADH(2-) + NH4(+) + pyruvate | intracellular | 1.4.1.1 | ald | -
MNXR32818_i: L-glutamate:NAD+ oxidoreductase (deaminating) | H2O + NAD(+) + L-glutamate <-> H(+) + NADH(2-) + NH4(+) + 2-oxoglutarate | intracellular | 1.4.1.2, 1.4.1.3, 1.4.1.4 | BD_RS03290 or BD_RS02845 | -
MNXR59275_i: (5-L-glutamyl)-peptide:taurine 5-glutamyltransferase | taurine + (5-L-Glutamyl)-peptide <-> a peptide + 5-Glutamyl-taurine | intracellular | 2.3.2.2 | ggt | -

Genes: ald, BD_RS03290, BD_RS02845, ggt